Chloroalkane and chloroalkene degradation in Fusobacterium periodonticum
Subsystem of 860.19 (emmamglass/PATHGENN), a genome-scale metabolic model of Fusobacterium periodonticum. It holds 3 reactions and 2 genes.
The model file names no subsystems; reactions are grouped by the subsystem or pathway that their identifiers have in BiGG, VMH, KEGG or MetaCyc, so a group may be only a fragment of its pathway.
The model names genes by KEGG entries, such as fpei:C4N17_12150. These are probably homologs, not this organism's own genes.

1. rxn06890 (rxn06890_c), EC 1.2.1.3
   cis-3-Chloroallyl aldehyde + H2O → cis-3-Chloroacrylic acid + 3 H+  (cytosol)
   Genes: fpei:C4N17_12150

2. Chloroacetaldehyde:NAD+ oxidoreductase (rxn03598_c), EC 1.2.1.-, 1.2.1.3
   2-Chloroethanal + H2O + NAD ⇌ Chloroacetic acid + NADH + 2 H+  (cytosol)
   Genes: fpei:C4N17_12150

3. Reduced Ferredoxin:Acetylene Oxidoreductase (Atp-Hydrolysing) (rxn06926_c), EC 1.18.6.1
   Ethyne + H2O + ATP + H+ + Reducedferredoxin ⇌ Ethylene + ADP + Phosphate + Oxidizedferredoxin  (cytosol)
   Genes: dwd:DSCW_30950